# Porphyrin metabolism - Saccharolobus solfataricus SARC-C
KEGG pathway ssof00860
Organism: Saccharolobus solfataricus SARC-C (Prokaryotes > Archaea > Thermoproteota > Saccharolobus)
Projected from a reference pathway through KEGG orthologs, so not all of it need apply to this organism.
Class: Metabolism > Metabolism of cofactors and vitamins

## Cobalamin biosynthesis, anaerobic, uroporphyrinogen III => sirohydrochlorin => cobyrinate a,c-diamide (module M00924, partly present)
(1) Uroporphyrinogen III => Precorrin 2. 2 S-Adenosyl-L-methionine + Uroporphyrinogen III <=> 2 S-Adenosyl-L-homocysteine + Precorrin 2 (R03194, EC 2.1.1.107). Catalysed by uroporphyrin-III C-methyltransferase: cobA (SULC_0231), cobA (SULC_0697).
(2) Precorrin 2 => Sirohydrochlorin. Precorrin 2 + NAD+ <=> Sirohydrochlorin + NADH + H+ (R03947, EC 1.3.1.76). Catalysed by precorrin-2 dehydrogenase: SULC_1194.
(3) Sirohydrochlorin => Cobalt-sirohydrochlorin. Sirohydrochlorin + Cobalt ion <=> Cobalt-sirohydrochlorin + 2 H+ (R05807, EC 4.99.1.3). Catalysed by sirohydrochlorin cobaltochelatase: SULC_1432.
(4) Cobalt-sirohydrochlorin => Cobalt-factor III. Cobalt-sirohydrochlorin + S-Adenosyl-L-methionine <=> Cobalt-factor III + S-Adenosyl-L-homocysteine (R05808, EC 2.1.1.151). Catalysed by precorrin-2/cobalt-factor-2 C20-methyltransferase: SULC_0111.
(5) Cobalt-factor III => Cobalt-precorrin 4. S-Adenosyl-L-methionine + Cobalt-factor III + Reduced acceptor <=> S-Adenosyl-L-homocysteine + Cobalt-precorrin 4 + Acceptor (R11580, EC 2.1.1.272). Catalysed by precorrin-3B C17-methyltransferase / cobalt-factor III methyltransferase: SULC_0114.
(6) Cobalt-precorrin 4 => Cobalt-precorrin 5A. Cobalt-precorrin 4 + S-Adenosyl-L-methionine <=> Cobalt-precorrin 5A + S-Adenosyl-L-homocysteine (R05810, EC 2.1.1.271). Catalysed by precorrin-4/cobalt-precorrin-4 C11-methyltransferase: cobM (SULC_0110).
(7) Cobalt-precorrin 5A => Cobalt-precorrin 5B. Cobalt-precorrin 5A + H2O <=> Cobalt-precorrin 5B + Acetaldehyde (R07772, EC 3.7.1.12). Catalysed by cobalt-precorrin 5A hydrolase: cbiG (SULC_0109), SULC_1141.
(8) Cobalt-precorrin 5B => Cobalt-precorrin 6. Cobalt-precorrin 5B + S-Adenosyl-L-methionine <=> Cobalt-precorrin 6 + S-Adenosyl-L-homocysteine (R07773, EC 2.1.1.195). Catalysed by cobalt-precorrin-5B (C1)-methyltransferase: SULC_0113.
(9) Cobalt-precorrin 6 => Cobalt-dihydro-precorrin 6. Reaction R05812. No gene is listed for this step.
(10) Cobalt-dihydro-precorrin 6 => Cobalt-precorrin 7. Cobalt-dihydro-precorrin 6 + S-Adenosyl-L-methionine <=> Cobalt-precorrin 7 + S-Adenosyl-L-homocysteine + CO2 (R07774, EC 2.1.1.196). Catalysed by cobalt-precorrin-6B (C15)-methyltransferase: cbiT (SULC_0112).
(11) Cobalt-precorrin 7 => Cobalt-precorrin 8. Cobalt-precorrin 7 + S-Adenosyl-L-methionine <=> Cobalt-precorrin 8 + S-Adenosyl-L-homocysteine (R07775, EC 2.1.1.289). Catalysed by cobalt-precorrin-7 (C5)-methyltransferase: SULC_0108.
(12) Cobalt-precorrin 8 <=> Cobyrinate (R05814, EC 5.4.99.60). Catalysed by precorrin-8X/cobalt-precorrin-8 methylmutase: SULC_0115.
(13) Cobyrinate => Cob(II)yrinate a,c diamide. Cobyrinate + 2 L-Glutamine + 2 ATP + 2 H2O <=> Cob(II)yrinate a,c diamide + 2 L-Glutamate + 2 ADP + 2 Orthophosphate (R05815, EC 6.3.5.11). Catalysed by cobyrinic acid a,c-diamide synthase: SULC_1427.

## Siroheme biosynthesis, glutamyl-tRNA => siroheme (module M00846, partly present)
(1) L-Glutamyl-tRNA(Glu) => (S)-4-Amino-5-oxopentanoate. L-Glutamyl-tRNA(Glu) + NADPH + H+ <=> (S)-4-Amino-5-oxopentanoate + tRNA(Glu) + NADP+ (R04109, EC 1.2.1.70). Catalysed by glutamyl-tRNA reductase: SULC_1195.
(2) (S)-4-Amino-5-oxopentanoate => 5-Aminolevulinate. 5-Aminolevulinate <=> (S)-4-Amino-5-oxopentanoate (R02272, EC 5.4.3.8). Catalysed by glutamate-1-semialdehyde 2,1-aminomutase: hemL (SULC_1197).
(3) 5-Aminolevulinate => Porphobilinogen. 2 5-Aminolevulinate <=> Porphobilinogen + 2 H2O (R00036, EC 4.2.1.24). Catalysed by porphobilinogen synthase: hemB (SULC_1196).
(4) Porphobilinogen => Hydroxymethylbilane. 4 Porphobilinogen + H2O <=> Hydroxymethylbilane + 4 Ammonia (R00084, EC 2.5.1.61). Catalysed by hydroxymethylbilane synthase: hemC (SULC_1198).
(5) Hydroxymethylbilane => Uroporphyrinogen III. Hydroxymethylbilane <=> Uroporphyrinogen III + H2O (R03165, EC 4.2.1.75). Catalysed by uroporphyrinogen-III synthase: SULC_1199.
(6) Uroporphyrinogen III => Precorrin 2. Reaction R03194 (cobA), as in step 1 of module M00924.
(7) Precorrin 2 => Sirohydrochlorin. Reaction R03947 (SULC_1194), as in step 2 of module M00924.
(8) Sirohydrochlorin => Siroheme. Reaction R02864. No gene is listed for this step.

## Cobalamin biosynthesis, cobyrinate a,c-diamide => cobalamin (module M00122, partly present)
(1) Cob(II)yrinate a,c diamide => Adenosyl cobyrinate a,c diamide. 2 ATP + 2 Cob(II)yrinate a,c diamide + [Reduced NADPH---hemoprotein reductase] <=> 2 Triphosphate + 2 Adenosyl cobyrinate a,c diamide + [Oxidized NADPH---hemoprotein reductase] (R12184, EC 2.5.1.17). Catalysed by cob(I)alamin adenosyltransferase: SULC_1394, SULC_1680.
(2) Adenosyl cobyrinate a,c diamide => Adenosyl cobyrinate hexaamide. Adenosyl cobyrinate a,c diamide + 4 L-Glutamine + 4 ATP + 4 H2O <=> Adenosyl cobyrinate hexaamide + 4 L-Glutamate + 4 Orthophosphate + 4 ADP (R05225, EC 6.3.5.10). Catalysed by adenosylcobyric acid synthase: SULC_1001.
(3) Adenosyl cobyrinate hexaamide => Adenosyl cobinamide. ATP + Adenosyl cobyrinate hexaamide + (R)-1-Aminopropan-2-ol <=> ADP + Orthophosphate + Adenosyl cobinamide (R07302, EC 6.3.1.10). Catalysed by adenosylcobinamide-phosphate synthase: SULC_1003.
(4) Adenosyl cobinamide => Adenosyl cobinamide phosphate. Reaction R05221 or R06558. No gene is listed for this step.
Alternative to steps 3-4: Adenosyl cobyrinate hexaamide => Adenosyl cobinamide phosphate. Adenosyl cobyrinate hexaamide + D-1-Aminopropan-2-ol O-phosphate + ATP <=> Adenosyl cobinamide phosphate + ADP + Orthophosphate (R06529, EC 6.3.1.10). Catalysed by adenosylcobinamide-phosphate synthase: SULC_1003.
(5) Adenosyl cobinamide phosphate => Adenosine-GDP-cobinamide. Adenosyl cobinamide phosphate + GTP <=> Adenosine-GDP-cobinamide + Diphosphate (R05222, EC 2.7.7.62). Catalysed by adenosylcobinamide-phosphate guanylyltransferase: SULC_1071.
(6) New starting compound: Dimethylbenzimidazole => N1-(5-Phospho-alpha-D-ribosyl)-5,6-dimethylbenzimidazole. Reaction R04148. No gene is listed for this step.
(7) N1-(5-Phospho-alpha-D-ribosyl)-5,6-dimethylbenzimidazole => alpha-Ribazole. Reaction R04594. No gene is listed for this step.
(8) Adenosine-GDP-cobinamide + alpha-Ribazole => Cobamide coenzyme. Cobamide coenzyme + GMP <=> Adenosine-GDP-cobinamide + alpha-Ribazole (R05223, EC 2.7.8.26). Catalysed by adenosylcobinamide-GDP ribazoletransferase: cobS (SULC_1002).

## Cobalamin biosynthesis, aerobic, uroporphyrinogen III => precorrin 2 => cobyrinate a,c-diamide (module M00925, partly present)
(1) Uroporphyrinogen III => Precorrin 2. Reaction R03194 (cobA), as in step 1 of module M00924.
(2) Precorrin 2 => Precorrin 3A. S-Adenosyl-L-methionine + Precorrin 2 <=> S-Adenosyl-L-homocysteine + Precorrin 3A + H+ (R03948, EC 2.1.1.130). Catalysed by precorrin-2/cobalt-factor-2 C20-methyltransferase: SULC_0111.
(3) Precorrin 3A => Precorrin 3B. Reaction R05217. No gene is listed for this step.
(4) Precorrin 3B => Precorrin 4. S-Adenosyl-L-methionine + Precorrin 3B <=> S-Adenosyl-L-homocysteine + Precorrin 4 (R05180, EC 2.1.1.131). Catalysed by precorrin-3B C17-methyltransferase / cobalt-factor III methyltransferase: SULC_0114.
(5) Precorrin 4 => Precorrin 5. S-Adenosyl-L-methionine + Precorrin 4 <=> S-Adenosyl-L-homocysteine + Precorrin 5 (R05181, EC 2.1.1.133). Catalysed by precorrin-4/cobalt-precorrin-4 C11-methyltransferase: cobM.
(6) Precorrin 5 => Precorrin 6X. Reaction R05219. No gene is listed for this step.
(7) Precorrin 6X => Precorrin 6Y. Reaction R05150. No gene is listed for this step.
(8) Precorrin 6Y => Precorrin 8X. Reaction R05149. No gene is listed for this step.
(9) Precorrin 8X <=> Hydrogenobyrinate (R05177, EC 5.4.99.61). Catalysed by precorrin-8X/cobalt-precorrin-8 methylmutase: SULC_0115.
(10) Hydrogenobyrinate => Hydrogenobyrinate a,c diamide. Hydrogenobyrinate + 2 L-Glutamine + 2 ATP + 2 H2O <=> Hydrogenobyrinate a,c diamide + 2 Orthophosphate + 2 L-Glutamate + 2 ADP (R05224, EC 6.3.5.9). Catalysed by cobyrinic acid a,c-diamide synthase: SULC_1427.
(11) Hydrogenobyrinate a,c diamide => Cob(II)yrinate a,c diamide. Reaction R05227. No gene is listed for this step.

## Heme biosynthesis, archaea, siroheme => heme (module M00847, partly present)
(1) Siroheme => 12,18-Didecarboxysiroheme. Reaction R12000. No gene is listed for this step.
(2) 12,18-Didecarboxysiroheme <=> Fe-coproporphyrin III (R12001). Catalysed by Fe-coproporphyrin III synthase: SULC_2654.
(3) Fe-coproporphyrin III => Heme. Fe-coproporphyrin III + 2 S-Adenosyl-L-methionine <=> Heme + 2 CO2 + 2 5'-Deoxyadenosine + 2 L-Methionine (R12002, EC 1.3.98.6). Catalysed by AdoMet-dependent heme synthase: SULC_2653.

## Further reactions
L-Glutamate => L-Glutamyl-tRNA(Glu). tRNA(Glu) + L-Glutamate + ATP <=> L-Glutamyl-tRNA(Glu) + Diphosphate + AMP (R05578, EC 6.1.1.17). Catalysed by glutamyl-tRNA synthetase: SULC_1106.
Cob(I)yrinate a,c diamide => Adenosyl cobyrinate a,c diamide. Cob(I)yrinate a,c diamide + ATP <=> Adenosyl cobyrinate a,c diamide + Triphosphate (R05220, EC 2.5.1.17). Catalysed by cob(I)alamin adenosyltransferase: SULC_1394, SULC_1680.
Bilirubin beta-diglucuronide => D-Urobilinogen. Bilirubin beta-diglucuronide + 2 H2O + 3 Reduced acceptor <=> D-Urobilinogen + 2 D-Glucuronate + 3 Acceptor (R04979, EC 3.2.1.31). Catalysed by beta-glucuronidase: SULC_0815.
Heme => Heme O. Heme + H2O + trans,trans-Farnesyl diphosphate <=> Heme O + Diphosphate (R07411, EC 2.5.1.141). Catalysed by heme o synthase: SULC_1741.
Adenosyl cobinamide => Adenosyl cobyrinate hexaamide. Adenosyl cobyrinate hexaamide + (R)-1-Aminopropan-2-ol <=> Adenosyl cobinamide + H2O (R05226, EC 3.5.1.90). Catalysed by adenosylcobinamide hydrolase: SULC_2447.
Cob(I)alamin => Cobamide coenzyme. ATP + Cob(I)alamin <=> Triphosphate + Cobamide coenzyme (R01492, EC 2.5.1.17). Catalysed by cob(I)alamin adenosyltransferase: SULC_1394, SULC_1680.
Cobinamide => Adenosyl cobinamide. ATP + Cobinamide <=> Triphosphate + Adenosyl cobinamide (R07268, EC 2.5.1.17). Catalysed by cob(I)alamin adenosyltransferase: SULC_1394, SULC_1680.
